One subsystem of 119857.297 (emmamglass/PATHGENN), a genome-scale metabolic model of Francisella tularensis subsp. holarctica: 8 reactions and 10 genes.
The model file names no subsystems; reactions are grouped by the subsystem or pathway that their identifiers have in BiGG, VMH, KEGG or MetaCyc, so a group may be only a fragment of its pathway.
Gene identifiers with a prefix, such as ftn:FTN_0409, appear to be sequence matches in KEGG and can belong to other species.

- S-(Hydroxymethyl)glutathione + NAD <-> S-Formylglutathione + NADH + H+ in the cytosol. RXN-2962 (EC 1.-.-.-, 1.1.1.284), encoded by ftn:FTN_0409 or ftm:FTM_0472 or ftc:DA46_321.
- Formylmethanofuran + H2O <-> Methanofuran + Formate in the cytosol. rxn07849 (EC 1.2.99.5), encoded by fpl:Ferp_0728.
- NADP + Formate -> NADPH + CO2 in the cytosol. Formate dehydrogenase (NADP+) (EC 1.17.1.10, 1.2.1.43), encoded by gme:Gmet_3022.
- H4MPT + L-Serine <-> 5,10-Methylenetetrahydromethanopterin + H2O + Glycine in the cytosol. 5,10-methylenetetrahydromethanopterin:glycine hydroxymethyltransferase (EC 2.1.2.-, 2.1.2.1), encoded by ftl:FTL_0703.
- CO2 + 3 H+ + Reducedferredoxin <-> CO + H2O + Oxidizedferredoxin in the cytosol. carbon-monoxide,water:ferredoxin oxidoreductase (EC 1.2.7.4), encoded by mig:Metig_1379.
- Methanamine + L-Glutamate <-> N-Methyl-L-glutamate + NH3 in the cytosol. Methylamine:L-glutamate N-methyltransferase (EC 2.1.1.21), encoded by gac:GACE_0276.
- Glycerone-phosphate + Glyceraldehyde3-phosphate <-> D-fructose-1,6-bisphosphate in the cytosol. Fructose-Bisphosphate Aldolase, Putative (EC 4.1.2.13), encoded by ftl:FTL_1149.
- D-fructose-1,6-bisphosphate + H2O <-> Phosphate + D-fructose-6-phosphate in the cytosol. Fructose-1,6-Bisphosphatase, Putative / D-Fructose-1,6-Bisphosphate 1-Phosphohydrolase, Putative / Fbpase, Putative (EC 3.1.3.11), encoded by ftl:FTL_1701.

Subsystem: Methane metabolism